dTMP de novo biosynthesis (mitochondrial) in an organism or community that the file does not name
Subsystem of output_orthofinder_from_sf301 (PaulineGHG/aucomana), a genome-scale metabolic model of an organism or community that the file does not name. It holds 3 reactions and 3 genes.

reaction | equation | compartment | EC | gene rule | PMID
DIHYDROFOLATEREDUCT-RXN: dihydrofolate reductase type I | a 7,8-dihydrofolate + NADPH + H+ → a tetrahydrofolate + NADP+ | cytosol | - | ECIAI1_0050 | -
GLYOHMETRANS-RXN: serine hydroxymethyltransferase | L-serine + a tetrahydrofolate ⇌ a 5,10-methylenetetrahydrofolate + glycine + H2O | cytosol | - | ECIAI1_2604 | -
THYMIDYLATESYN-RXN: thymidylate synthetase | a 5,10-methylenetetrahydrofolate + dUMP → dTMP + a 7,8-dihydrofolate | cytosol | - | ECIAI1_2935 | -